One subsystem of KBase model GCF_000146165.2, a genome-scale metabolic model of Shewanella oneidensis MR-1: 18 reactions and 8 genes.
The model file names no subsystems; reactions are grouped by the subsystem or pathway that their identifiers have in BiGG, VMH, KEGG or MetaCyc, so a group may be only a fragment of its pathway.

- NAD + (S)-3-Hydroxyhexadecanoyl-CoA ⇌ NADH + H+ + 3-Oxopalmitoyl-CoA in the cytosol. (S)-3-Hydroxyhexadecanoyl-CoA:NAD+ oxidoreductase (EC 1.1.1.211, 1.1.1.35), encoded by SO_0021 and SO_3088 and SO_1680.
- Acetyl-CoA + Myristoyl-CoA ⇌ CoA + 3-Oxopalmitoyl-CoA in the cytosol. myristoyl-CoA:acetylCoA C-myristoyltransferase (EC 2.3.1.155, 2.3.1.16), encoded by SO_1677 or (SO_3089 and SO_0020).
- Acetyl-CoA + Hexanoyl-CoA ⇌ CoA + 3-Oxooctanoyl-CoA in the cytosol. Hexanoyl-CoA:acetyl-CoA C-acyltransferase (EC 2.3.1.16), encoded by SO_1677 or (SO_3089 and SO_0020).
- NAD + (S)-Hydroxyoctanoyl-CoA ⇌ NADH + H+ + 3-Oxooctanoyl-CoA in the cytosol. (S)-Hydroxyoctanoyl-CoA:NAD+ oxidoreductase (EC 1.1.1.211, 1.1.1.35), encoded by SO_0021 and SO_3088 and SO_1680.
- (S)-Hydroxydecanoyl-CoA ⇌ H2O + (2E)-Decenoyl-CoA in the cytosol. (S)-Hydroxydecanoyl-CoA hydro-lyase (EC 4.2.1.17, 4.2.1.74), encoded by SO_0572 and SO_0021 and SO_3088 and SO_3908.
- (S)-3-Hydroxydodecanoyl-CoA ⇌ H2O + (2E)-Dodecenoyl-CoA in the cytosol. (S)-3-Hydroxydodecanoyl-CoA hydro-lyase (EC 4.2.1.17, 4.2.1.74), encoded by SO_0572 and SO_3088 and SO_0021 and SO_3908.
- NAD + (S)-3-Hydroxytetradecanoyl-CoA ⇌ NADH + H+ + 3-Oxotetradecanoyl-CoA in the cytosol. (S)-3-Hydroxytetradecanoyl-CoA:NAD+ oxidoreductase (EC 1.1.1.211, 1.1.1.35), encoded by SO_0021 and SO_3088 and SO_1680.
- Acetyl-CoA + Lauroyl-CoA ⇌ CoA + 3-Oxotetradecanoyl-CoA in the cytosol. Lauroyl-CoA:acetyl-CoA C-acyltransferase (EC 2.3.1.16), encoded by SO_1677 or (SO_3089 and SO_0020).
- (S)-3-Hydroxyhexadecanoyl-CoA ⇌ H2O + (2E)-Hexadecenoyl-CoA in the cytosol. (S)-3-Hydroxyhexadecanoyl-CoA hydro-lyase (EC 4.2.1.17, 4.2.1.74), encoded by SO_0572 and SO_3088 and SO_0021 and SO_3908.
- NAD + (S)-Hydroxydecanoyl-CoA ⇌ NADH + H+ + 3-Oxodecanoyl-CoA in the cytosol. (S)-Hydroxydecanoyl-CoA:NAD+ oxidoreductase (EC 1.1.1.211, 1.1.1.35), encoded by SO_0021 and SO_3088 and SO_1680.
- Acetyl-CoA + Octanoyl-CoA ⇌ CoA + 3-Oxodecanoyl-CoA in the cytosol. Octanoyl-CoA:acetyl-CoA C-acyltransferase (EC 2.3.1.16), encoded by SO_1677 or (SO_3089 and SO_0020).
- (S)-Hydroxyoctanoyl-CoA ⇌ H2O + (2E)-Octenoyl-CoA in the cytosol. (S)-Hydroxyoctanoyl-CoA hydro-lyase (EC 4.2.1.17, 4.2.1.74), encoded by SO_0572 and SO_0021 and SO_3088 and SO_3908.
- Acetyl-CoA + Decanoyl-CoA ⇌ CoA + 3-Oxododecanoyl-CoA in the cytosol. Decanoyl-CoA:acetyl-CoA C-acyltransferase (EC 2.3.1.16), encoded by SO_1677 or (SO_3089 and SO_0020).
- NAD + (S)-3-Hydroxydodecanoyl-CoA ⇌ NADH + H+ + 3-Oxododecanoyl-CoA in the cytosol. (S)-3-Hydroxydodecanoyl-CoA:NAD+ oxidoreductase (EC 1.1.1.211, 1.1.1.35), encoded by SO_0021 and SO_3088 and SO_1680.
- NAD + (S)-Hydroxyhexanoyl-CoA ⇌ NADH + H+ + 3-Oxohexanoyl-CoA in the cytosol. (S)-Hydroxyhexanoyl-CoA:NAD+ oxidoreductase (EC 1.1.1.211, 1.1.1.35), encoded by SO_0021 and SO_3088 and SO_1680.
- Acetyl-CoA + Butyryl-CoA ⇌ CoA + 3-Oxohexanoyl-CoA in the cytosol. butanoyl-CoA:acetyl-CoA C-butanoyltransferase (EC 2.3.1.16, 2.3.1.9), encoded by SO_1677 or (SO_3089 and SO_0020) or (SO_3089 and SO_0020).
- (S)-3-Hydroxytetradecanoyl-CoA ⇌ H2O + (2E)-Tetradecenoyl-CoA in the cytosol. (S)-3-Hydroxytetradecanoyl-CoA hydro-lyase (EC 4.2.1.17, 4.2.1.74), encoded by SO_0572 and SO_0021 and SO_3088 and SO_3908.
- (S)-Hydroxyhexanoyl-CoA → H2O + (2E)-Hexenoyl-CoA in the cytosol. (S)-Hydroxyhexanoyl-CoA hydro-lyase (EC 4.2.1.-, 4.2.1.17, 4.2.1.74), no gene assigned.

Genes: SO_0021, SO_3088, SO_1680, SO_1677, SO_3089, SO_0020, SO_0572, SO_3908

Subsystem: Fatty acid elongation